PWY-8440 in an organism or community that the file does not name
Subsystem of MAGs_co_8030 (ParkinsonLab/ChickenGIT_modeling), a genome-scale metabolic model of an organism or community that the file does not name. It holds 11 reactions and 1 gene.

1. Adenosine:phosphate alpha-D-ribosyltransferase, EC 2.4.2.1
   Phosphate + Adenosine <-> Ribose 1-phosphate + Adenine  (cytosol)
   Genes: MAGs_co_8030_fna21_8896_8141

2. Deoxyadenosine:orthophosphate ribosyltransferase, EC 2.4.2.1
   Phosphate + Deoxyadenosine <-> Adenine + deoxyribose-1-phosphate  (cytosol)
   Genes: MAGs_co_8030_fna21_8896_8141

3. Deoxyguanosine:orthophosphate ribosyltransferase, EC 2.4.2.1
   Phosphate + Deoxyguanosine <-> Guanine + deoxyribose-1-phosphate  (cytosol)
   Genes: MAGs_co_8030_fna21_8896_8141

4. guanosine:phosphate alpha-D-ribosyltransferase, EC 2.4.2.1
   Phosphate + Guanosine <-> Ribose 1-phosphate + Guanine  (cytosol)
   Genes: MAGs_co_8030_fna21_8896_8141

5. inosine:phosphate alpha-D-ribosyltransferase, EC 2.4.2.1
   Phosphate + Inosine <-> Ribose 1-phosphate + HYXN  (cytosol)
   Genes: MAGs_co_8030_fna21_8896_8141

6. Deoxyinosine:orthophosphate ribosyltransferase, EC 2.4.2.1
   Phosphate + Deoxyinosine <-> HYXN + deoxyribose-1-phosphate  (cytosol)
   Genes: MAGs_co_8030_fna21_8896_8141

7. deoxyuridine:orthophosphate 2-deoxy-D-ribosyltransferase, EC 2.4.2.1
   Phosphate + Deoxyuridine <-> Uracil + deoxyribose-1-phosphate  (cytosol)
   Genes: MAGs_co_8030_fna21_8896_8141

8. purine-nucleoside:phosphate ribosyltransferase, EC 2.4.2.1
   Phosphate + Nebularine <-> Ribose 1-phosphate + Purine  (cytosol)
   Genes: MAGs_co_8030_fna21_8896_8141

9. N-Ribosylnicotinamide:orthophosphate ribosyltransferase, EC 2.4.2.1
   Phosphate + N-Ribosylnicotinamide -> H+ + Ribose 1-phosphate + Nicotinamide  (cytosol)
   Genes: MAGs_co_8030_fna21_8896_8141

10. Nicotinate D-ribonucleoside:orthophosphate ribosyltransferase, EC 2.4.2.1
   Phosphate + Nicotinate D-ribonucleoside -> H+ + Ribose 1-phosphate + Niacin  (cytosol)
   Genes: MAGs_co_8030_fna21_8896_8141

11. Xanthosine:orthophosphate ribosyltransferase, EC 2.4.2.1
   Phosphate + Xanthosine -> Ribose 1-phosphate + XAN  (cytosol)
   Genes: MAGs_co_8030_fna21_8896_8141